A KEGG organism pathway
Organism: Amycolatopsis sp. BJA-103 (Prokaryotes > Bacteria > Actinomycetota > Amycolatopsis)
Genes are placed on KEGG's reference pathway by orthology. The organism may not use every step.

[Reactions]
  cis-4-Hydroxy-D-proline => 1-Pyrroline-4-hydroxy-2-carboxylate. cis-4-Hydroxy-D-proline + Acceptor <=> 1-Pyrroline-4-hydroxy-2-carboxylate + Reduced acceptor (R11428, EC 1.5.99.-). Catalysed by D-hydroxyproline dehydrogenase subunit beta: BKN51_10520; D-hydroxyproline dehydrogenase subunit alpha: BKN51_10530.
  1-Pyrroline-4-hydroxy-2-carboxylate => 2,5-Dioxopentanoate. 1-Pyrroline-4-hydroxy-2-carboxylate + H2O <=> 2,5-Dioxopentanoate + Ammonia (R02280, EC 3.5.4.22). Catalysed by 1-pyrroline-4-hydroxy-2-carboxylate deaminase: BKN51_10535.
  D-Arginine => D-Ornithine. D-Arginine + H2O <=> D-Ornithine + Urea (R02458, EC 3.5.3.10). Catalysed by guanidinobutyrase / D-arginase: BKN51_05670.
  L-Arginine <=> D-Arginine (R00567, EC 5.1.1.10). Catalysed by amino-acid racemase: BKN51_25910.
  L-Alanine <=> D-Alanine (R00401, EC 5.1.1.1). Catalysed by alanine racemase: BKN51_37815.
  D-Alanine => D-Alanyl-D-alanine. ATP + 2 D-Alanine <=> ADP + Orthophosphate + D-Alanyl-D-alanine (R01150, EC 6.3.2.4). Catalysed by D-alanine-D-alanine ligase: BKN51_33965.
  D-Alanine => O-D-Alanyl-poly(ribitol phosphate). ATP + D-Alanine + Poly(ribitol phosphate) <=> AMP + Diphosphate + O-D-Alanyl-poly(ribitol phosphate) (R02718, EC 6.1.1.13). Catalysed by D-alanine--poly(phosphoribitol) ligase subunit 2: BKN51_26435.
  L-Glutamine <=> D-Glutamine (R00579, EC 5.1.1.10). Catalysed by amino-acid racemase: BKN51_25910.
  D-Glutamine => D-Glutamate. D-Glutamine + H2O <=> D-Glutamate + Ammonia (R01579, EC 3.5.1.2). Catalysed by glutaminase: BKN51_18410; phosphoribosylformylglycinamidine synthase subunit PurQ / glutaminase: BKN51_32265.
  D-Glutamate => UDP-N-acetylmuramoyl-L-alanyl-D-glutamate. ATP + UDP-N-acetylmuramoyl-L-alanine + D-Glutamate <=> ADP + Orthophosphate + UDP-N-acetylmuramoyl-L-alanyl-D-glutamate (R02783, EC 6.3.2.9). Catalysed by UDP-N-acetylmuramoylalanine--D-glutamate ligase: murD (BKN51_04060).
  L-Glutamate <=> D-Glutamate (R00260, EC 5.1.1.3). Catalysed by glutamate racemase: BKN51_25895.
  L-Serine <=> D-Serine (R00589, EC 5.1.1.10). Catalysed by amino-acid racemase: BKN51_25910.
  L-Ornithine <=> D-Ornithine (R00672, EC 5.1.1.10). Catalysed by amino-acid racemase: BKN51_25910.
  L-Cysteine <=> D-Cysteine (R00903, EC 5.1.1.10). Catalysed by amino-acid racemase: BKN51_25910.
  L-Proline <=> D-Proline (R01255, EC 5.1.1.4). Catalysed by proline racemase: BKN51_10540.
  LL-2,6-Diaminoheptanedioate <=> meso-2,6-Diaminoheptanedioate (R02735, EC 5.1.1.7). Catalysed by diaminopimelate epimerase: BKN51_04365.
  meso-2,6-Diaminoheptanedioate => L-Lysine. meso-2,6-Diaminoheptanedioate <=> L-Lysine + CO2 (R00451, EC 4.1.1.20). Catalysed by diaminopimelate decarboxylase: BKN51_24455, BKN51_26390, BKN51_31945.
  L-Lysine <=> D-Lysine (R00460, EC 5.1.1.10). Catalysed by amino-acid racemase: BKN51_25910.

The pathway described above: D-Amino acid metabolism - Amycolatopsis sp. BJA-103
KEGG pathway amyb00470
Class: Metabolism > Metabolism of other amino acids
